One subsystem of E. coli iJR904 (bioasp/meneco-pp), a genome-scale metabolic model of an organism or community that the file does not name: 4 reactions.
The model file names no subsystems; reactions are grouped by the subsystem or pathway that their identifiers have in BiGG, VMH, KEGG or MetaCyc, so a group may be only a fragment of its pathway.

reaction | equation | compartment | EC | gene rule | PMID
Glyoxalate carboligase | 2 Glyoxylate + H+ => CO2 + 2-Hydroxy-3-oxopropanoate | cytosol | 4.1.1.47 | - | -
Glycerate kinase | ATP C10H12N5O13P3 + (R)-Glycerate => ADP C10H12N5O10P2 + H+ + 3-Phospho-D-glycerate | cytosol | 2.7.1.31 | - | -
Glycolate dehydrogenase (NAD) | Glyoxylate + H+ + Nicotinamide adenine dinucleotide - reduced => Nicotinamide adenine dinucleotide + Glycolate C2H3O3 | cytosol | 1.1.1.26, 1.1.1.29, 1.1.1.79 | - | -
Glycolate dehydrogenase (NADP) | Glyoxylate + H+ + Nicotinamide adenine dinucleotide phosphate - reduced => Nicotinamide adenine dinucleotide phosphate + Glycolate C2H3O3 | cytosol | 1.1.1.79 | - | -

Subsystem: Glyoxylate Metabolism